Propanoate metabolism in Eggerthella sp. (strain YY7918)
Subsystem of Path2Models BMID000000141352, a genome-scale metabolic model of Eggerthella sp. (strain YY7918). It holds 8 reactions and 13 genes.
The model assigns no subsystems; reactions are grouped by the KEGG pathway of their KEGG reaction, so a group may be only a fragment of its pathway. Arrows are two-way because the pipeline did not curate directions.

reaction | equation | compartment | EC | gene rule | PMID
MNXR3601_i: Methylmalonyl-CoA epimerase | (R)-methylmalonyl-CoA(5-) ⇌ (S)-methylmalonyl-CoA(5-) | intracellular | 5.1.99.1 | EGYY_15790 | -
MNXR358_i: Acetyl-CoA:carbon-dioxide ligase (ADP-forming) | H(+) + malonyl-CoA(5-) + ADP + phosphate ⇌ acetyl-CoA(4-) + ATP + bicarbonate | intracellular | 6.4.1.2 | EGYY_02570 or EGYY_02580 or EGYY_05880 or EGYY_19570 | -
MNXR5887_i: ATP:propanoate adenylyltransferase | H(+) + ATP + propionate ⇌ diphosphate(3-) + propanoyl-AMP(1-) | intracellular | 2.8.3.1, 6.2.1.1, 6.2.1.17 | EGYY_13450 or EGYY_13520 | -
MNXR5630_i: Propionyladenylate:CoA propionyltransferase | H(+) + AMP + propionyl-CoA(4-) ⇌ CoA + propanoyl-AMP(1-) | intracellular | 6.2.1.1, 6.2.1.17 | EGYY_13450 or EGYY_13520 | -
MNXR4375_i: ATP:propanoate phosphotransferase | ATP + propionate ⇌ propanoyl phosphate + ADP | intracellular | 2.7.2.1, 2.7.2.15 | EGYY_13130 | -
MNXR4501_i: propanoyl-CoA:phosphate propanoyltransferase | CoA + propanoyl phosphate ⇌ propionyl-CoA(4-) + phosphate | intracellular | 2.3.1.8, 2.3.1.n10 | EGYY_13150 | -
MNXR6978_i: 2-oxobutanoate:ferredoxin 2-oxidoreductase (CoA-propanoylating) | 2 H(+) + CO(2) + 2 reduced ferredoxin + propionyl-CoA(4-) ⇌ CoA + 2-oxobutanoate + 2 oxidized ferredoxin | intracellular | 1.2.7.1, 1.2.7.2 | EGYY_23120 or EGYY_23130 or EGYY_23140 | -
MNXR96_i: 2-Hydroxybutyrate:NAD+ oxidoreductase | H(+) + NADH(2-) + 2-oxobutanoate ⇌ 2-hydroxybutyrate + NAD(+) | intracellular | 1.1.1.27 | EGYY_05450 | -